Cardiolipin Biosynthesis CL(20:5(5Z,8Z,11Z,14Z,17Z)/20:2(11Z,14Z)/18:1(9Z)/20:5(5Z,8Z,11Z,14Z,17Z)) (SMP0247225)

Organism: Homo sapiens
Category: Metabolite Pathway / Metabolic

Description:
Cardiolipin (CL) is an important component of the inner mitochondrial membrane where it constitutes about 20% of the total lipid composition. It is essential for the optimal function of numerous enzymes that are involved in mitochondrial energy metabolism (Wikipedia). Cardiolipin biosynthesis occurs mainly in the mitochondria, but there also exists an alternative synthesis route for CDP-diacylglycerol that takes place in the endoplasmic reticulum. This second route may supplement this pathway. All membrane-localized enzymes are coloured dark green in the image. First, dihydroxyacetone phosphate (or glycerone phosphate) from glycolysis is used by the cytosolic enzyme glycerol-3-phosphate dehydrogenase [NAD(+)] to synthesize sn-glycerol 3-phosphate. Second, the mitochondrial outer membrane enzyme glycerol-3-phosphate acyltransferase esterifies an acyl-group to the sn-1 position of sn-glycerol 3-phosphate to form 1-acyl-sn-glycerol 3-phosphate (lysophosphatidic acid or LPA). Third, the enzyme 1-acyl-sn-glycerol-3-phosphate acyltransferase converts LPA into phosphatidic acid (PA or 1,2-diacyl-sn-glycerol 3-phosphate) by esterifying an acyl-group to the sn-2 position of the glycerol backbone. PA is then transferred to the inner mitochondrial membrane to continue cardiolipin synthesis. Fourth, magnesium-dependent phosphatidate cytidylyltransferase catalyzes the conversion of PA into CDP-diacylglycerol. Fifth, CDP-diacylglycerol--glycerol-3-phosphate 3-phosphatidyltransferase synthesizes phosphatidylglycerophosphate (PGP). Sixth, phosphatidylglycerophosphatase and protein-tyrosine phosphatase dephosphorylates PGP to form phosphatidylglycerol (PG). Last, cardiolipin synthase catalyzes the synthesis of cardiolipin by transferring a phosphatidyl group from a second CDP-diacylglycerol to PG. It requires a divalent metal cation cofactor.

Proteins:
Glycerol-3-phosphate dehydrogenase [NAD(+)], cytoplasmic (GPD1, P21695); 1-Acyl-sn-glycerol-3-phosphate acyltransferase epsilon (AGPAT5, Q9NUQ2); Phosphatidate cytidylyltransferase 2 (CDS2, O95674); CDP-diacylglycerol--glycerol-3-phosphate 3-phosphatidyltransferase, mitochondrial (PGS1, Q32NB8); Phosphatidylglycerophosphatase and protein-tyrosine phosphatase 1 (PTPMT1, Q8WUK0); Cardiolipin synthase (CRLS1, Q9UJA2); Glycerol-3-phosphate acyltransferase

Genes in the diagram:
GPAM

Metabolites:
CDP-DG(18:1(9Z)/20:5(5Z,8Z,11Z,14Z,17Z)); Coenzyme A; Cytidine monophosphate; Cytidine triphosphate; Dihydroxyacetone phosphate; Eicosadienoyl-CoA; Eicosapentaenoyl-CoA; Glycerol 3-phosphate; Hydrogen Ion; LysoPA(20:5(5Z,8Z,11Z,14Z,17Z)/0:0); NAD; NADH; PA(20:5(5Z,8Z,11Z,14Z,17Z)/20:2(11Z,14Z)); PG(16:0/16:0); Phosphate; Pyrophosphate; Water

Reactions among these elements:
1. Dihydroxyacetone phosphate + NADH => Glycerol 3-phosphate + NAD; enzyme: Glycerol-3-phosphate dehydrogenase [NAD(+)], cytoplasmic (GPD1)
2. Eicosapentaenoyl-CoA + Glycerol 3-phosphate => Coenzyme A + LysoPA(20:5(5Z,8Z,11Z,14Z,17Z)/0:0); enzyme: Glycerol-3-phosphate acyltransferase (GPAM)

References:
PMID 16678169, PMID 21173190, PMID 22409430, PMID 16460752, PMID 24549054, PMID 7772607, PMID 14702039, PMID 17974005